Path2Models BMID000000142807: Glycerophospholipid metabolism
Organism: Lactobacillus brevis KB290
13 reactions and 11 genes.
The model assigns no subsystems; reactions are grouped by the KEGG pathway of their KEGG reaction, so a group may be only a fragment of its pathway. Arrows are two-way because the pipeline did not curate directions.

reaction | equation | compartment | EC | gene rule | PMID
MNXR2803_i: sn-Glycero-3-phosphoethanolamine glycerophosphohydrolase | H2O + sn-glycero-3-phosphoethanolamine zwitterion <=> H(+) + ethanolamine + sn-glycerol 3-phosphate(2-) | intracellular | 3.1.4.2, 3.1.4.46 | LVISKB_0117 or LVISKB_0800 or LVISKB_0977 | -
MNXR6027_i: acyl-CoA:sn-glycerol-3-phosphate 1-O-acyltransferase | CoA + 1-acyl-sn-glycerol 3-phosphate <=> acyl-CoA + sn-glycerol 3-phosphate(2-) | intracellular | 2.3.1.15 | LVISKB_1016 or LVISKB_1174 | -
MNXR7806_i: acyl-CoA:1-acyl-sn-glycerol-3-phosphate 2-O-acyltransferase | a 1,2-diacylglycerol-3-phosphate + CoA <=> 1-acyl-sn-glycerol 3-phosphate + acyl-CoA | intracellular | 2.3.1.51 | LVISKB_1297 | -
MNXR2438_i: sn-Glycerol-3-phosphate:NAD+ 2-oxidoreductase | H(+) + NADH(2-) + glycerone phosphate <=> sn-glycerol 3-phosphate(2-) + NAD(+) | intracellular | 1.1.1.261, 1.1.1.8, 1.1.1.94 | LVISKB_0655 | -
MNXR2439_i: sn-Glycerol-3-phosphate:NADP+ 2-oxidoreductase | H(+) + NADPH + glycerone phosphate <=> NADP(+) + sn-glycerol 3-phosphate(2-) | intracellular | 1.1.1.261, 1.1.1.94 | LVISKB_0655 | -
MNXR2802_i: sn-Glycero-3-phosphocholine glycerophosphohydrolase | H2O + L-alpha-glycerophosphocholine <=> H(+) + sn-glycerol 3-phosphate(2-) + choline | intracellular | 3.1.4.2, 3.1.4.46 | LVISKB_0117 or LVISKB_0800 or LVISKB_0977 | -
MNXR1099_i: CDP-diacylglycerol:sn-glycerol-3-phosphate 3-phosphatidyltransferase | H(+) + CMP + 3-(3-sn-phosphatidyl)-sn-glycerol 1-phosphate <=> a CDP-diacylglycerol + sn-glycerol 3-phosphate(2-) | intracellular | 2.7.8.5 | LVISKB_0830 | -
MNXR5890_i: CTP:phosphatidate cytidyltransferase | H(+) + diphosphate(3-) + a CDP-diacylglycerol <=> H(+) + a 1,2-diacylglycerol-3-phosphate + CTP(3-) | intracellular | 2.7.7.41 | LVISKB_1286 | -
MNXR1417_i: ATP:1,2-diacylglycerol 3-phosphotransferase | H(+) + a 1,2-diacylglycerol-3-phosphate + ADP <=> ATP + 1,2-diacyl-sn-glycerol | intracellular | 2.7.1.107 | LVISKB_1230 | -
MNXR4097_i: 1,2-diacyl-sn-glycerol 3-phosphate phosphohydrolase | 1,2-diacyl-sn-glycerol + phosphate <=> a 1,2-diacylglycerol-3-phosphate + H2O | intracellular | 3.1.3.4, 3.1.3.81 | LVISKB_1230 | -
MNXR61271_i: CTP:1,2-diacyl-sn-glycerol 3-phosphotransferase | H(+) + a 1,2-diacylglycerol-3-phosphate + CDP <=> 1,2-diacyl-sn-glycerol + CTP(3-) | intracellular | 2.7.1.174 | LVISKB_1230 | -
MNXR59314_i: CDP-diacylglycerol:phosphatidylglycerol 3-phosphatidyltransferase | H(+) + CMP + a cardiolipin <=> a CDP-diacylglycerol + sn-glycerol 3-phosphate(2-) | intracellular | 2.7.8.-, 2.7.8.5 | LVISKB_2364 | -
MNXR56282_i: R07390 | alditol + a cardiolipin <=> 2 sn-glycerol 3-phosphate(2-) | intracellular | 2.7.8.- | LVISKB_2364 | -